No description (dengxiao01/model_contorl): genome-scale metabolic model of Pseudomonas aeruginosa PAO1
File rhea_PSEAE.COBRA-sbml3.xml in the GitHub repository dengxiao01/model_contorl.
Description: No description
Organism: Pseudomonas aeruginosa (strain ATCC 15692 / DSM 22644 / CIP 104116 / JCM 14847 / LMG 12228 / 1C / PRS 101 / PAO1) (Strain: ATCC 15692 / DSM 22644 / CIP 104116 / JCM 14847 / LMG 12228 / 1C / PRS 101 / PAO1)
Lineage: Bacteria, Proteobacteria, Gammaproteobacteria, Pseudomonadales, Pseudomonadaceae, Pseudomonas

The model has 712 reactions, 997 metabolites and 677 genes. Metabolites by compartment: generic compartment 1 996, generic compartment 2 1.
The model file names no subsystems; reactions are grouped by the subsystem or pathway that their identifiers have in BiGG, VMH, KEGG or MetaCyc, so a group may be only a fragment of its pathway.

Subsystems (reactions, genes):
- Reactions with no subsystem: 314, 295
- Cofactor and Prosthetic Group Biosynthesis: 46, 49
- Nucleotide Salvage Pathway: 28, 21
- Arginine and proline metabolism: 26, 32
- Purine and Pyrimidine Biosynthesis: 17, 15
- Histidine metabolism: 14, 18
- Cell Envelope Biosynthesis: 13, 13
- Threonine and Lysine Metabolism: 11, 10
- Tyrosine, Tryptophan, and Phenylalanine Metabolism: 10, 16
- Alternate Carbon Metabolism: 7, 9
- Amino sugar and nucleotide sugar metabolism: 7, 7
- Glycolysis / Gluconeogenesis: 7, 7
- Purine metabolism: 6, 8
- Methionine Metabolism: 6, 6
- Pentose phosphate pathway: 6, 5
- Lipopolysaccharide biosynthesis: 6, 5
- Porphyrin and chlorophyll metabolism: 6, 6
- Pyruvate metabolism: 5, 8
- Nitrogen metabolism: 4, 3
- Lipopolysaccharide Biosynthesis / Recycling: 4, 4
- Benzoate degradation: 4, 4
- anhydromuropeptides recycling II: 4, 4
- Fructose and mannose metabolism: 4, 3
- Glycine, serine and threonine metabolism: 4, 6
- Tyrosine metabolism: 3, 3
- Anaplerotic Reactions: 3, 3
- Phenylalanine, tyrosine and tryptophan biosynthesis: 3, 3
- Peptidoglycan biosynthesis: 3, 3
- Folate Metabolism: 3, 2
- Valine, leucine, and isoleucine metabolism: 3, 3
- Tryptophan metabolism: 3, 3
- Alanine and Aspartate Metabolism: 3, 4
- Glutamate metabolism: 2, 5
- Amino acids and related molecules: 2, 2
- Glyoxylate and dicarboxylate metabolism: 2, 2
- Oxidative Phosphorylation: 2, 2
- Amino acid metabolism: Proline and Arginine metabolism: 2, 2
- aminophosphonate metabolism: 2, 2
- Glycine and Serine Metabolism: 2, 4
- Aminobenzoate degradation: 2, 2
- Lysine biosynthesis: 2, 2
- Alternate Carbon and Nitrogen source, Amines and Polyamines Metabolism: 2, 2
- phenazine-1-carboxylate biosynthesis: 2, 3
- Amino acid metabolism: Lysine biosynthesis: 2, 2
- Thiamine metabolism: 2, 2
- pyocyanin biosynthesis: 2, 2
- 2-heptyl-3-hydroxy-4(1H)-quinolone biosynthesis: 2, 2
- Methionine and cysteine metabolism: 2, 2
- Glutathione metabolism: 2, 4
- trans-zeatin biosynthesis: 2, 1
- Terpenoid backbone biosynthesis: 2, 2
- EICOSANOID METABOLISM: 2, 1
- Biosynthesis of steroids: 2, 2
- Pyrimidine metabolism: 2, 2
- Nucleotides: 2, 3
- Valine, leucine and isoleucine degradation;Valine, leucine and isoleucine biosynthesis: 2, 1
- Citric Acid Cycle: 2, 3
- ROS Detoxification: 2, 5
- Lysine metabolism: 2, 2
- Glutamate metabolism;Nitrogen metabolism: 1, 1
- Glutamate metabolism;Glutathione metabolism: 1, 2
- Glycine, serine and threonine metabolism;Lysine biosynthesis: 1, 1
- Amino acid metabolism: Homoserine biosynthesis: 1, 1
- Amino Acid Metabolism: 1, 1
- Glycolysis/Gluconeogenesis/Entner-Doudoroff pathway: 1, 1
- Tetrahydrobiopterin: 1, 1
- UREA CYCLE: 1, 3
- Transport: 1, 1
- Alternate Carbon and Nitrogen source, D Amino acids Metabolism: 1, 1
- Fatty Acid Degradation: 1, 1
- Cofactor biosynthesis: Thiamine (B1): 1, 1
- Phenylpropanoid biosynthesis: 1, 1
- superpathway of pyridoxal 5'-phosphate biosynthesis and salvage: 1, 2
- Vitamin B6 metabolism: 1, 1
- pyrroloquinoline quinone biosynthesis: 1, 1
- polymyxin resistance: 1, 1
- Geraniol degradation: 1, 1
- Butanoate metabolism: 1, 1
- S-methyl-5'-thioadenosine degradation III: 1, 1
- N6-L-threonylcarbamoyladenosine37-modified tRNA biosynthesis: 1, 1
- pyoverdine I biosynthesis: 1, 1
- L-lysine degradation IV: 1, 1
- thiamine diphosphate biosynthesis I (E. coli): 1, 1
- guanylyl molybdenum cofactor biosynthesis: 1, 1
- 2,4-dinitrotoluene degradation: 1, 1
- Pyruvate metabolism/TCA Reactions: 1, 1
- 3,3'-disulfanediyldipropannoate degradation: 1, 1
- heme b biosynthesis III (from siroheme): 1, 4
- molybdenum cofactor biosynthesis: 1, 1
- unsaturated, even numbered fatty acid beta-oxidation: 1, 1
- CDP-diacylglycerol biosynthesis III: 1, 1
- resolvin D biosynthesis: 1, 1
- chitin biosynthesis: 1, 1
- 5-(carboxymethoxy)uridine biosynthesis: 1, 1
- Glutamate metabolism;Nitrogen metabolism;Arginine and proline metabolism: 1, 1
- LINOLEATE METABOLISM: 1, 1
- catechol degradation to beta-ketoadipate: 1, 1
- Carbohydrates and related molecules: 1, 4
- Calvin-Benson-Bassham cycle: 1, 1
- siderophore biosynthesis: 1, 1
- Selenoamino acid metabolism: 1, 1
- D-Glutamine and D-glutamate metabolism: 1, 1
- L-carnitine degradation II: 1, 1
- trans-3-hydroxy-L-proline degradation: 1, 1
- superpathway of adenosylcobalamin salvage from cobinamide I: 1, 1
- 4-hydroxyphenylacetate degradation: 1, 1
- Sulfite metabolism: 1, 2
- L-phenylalanine degradation I (aerobic): 1, 1
- Pentose and glucuronate interconversions: 1, 1
- Cysteine and methionine metabolism: 1, 1
- Biomass and maintenance functions: 1, 3
- Methane metabolism: 1, 1
- Escherichia coli serotype O9a O-antigen biosynthesis: 1, 1
- Pantothenate and CoA biosynthesis: 1, 1
- Riboflavin metabolism: 1, 1
- NAD Metabolism: 1, 1
- Purine metabolism (De novo): 1, 1
- TCA cycle;CO2 fixation: 1, 2
- Vitamin B12 and protoheme metabolism: 1, 1
- Membrane Lipid Metabolism: 1, 1
- Methionine metabolism;Urea cycle and metabolism of amino groups: 1, 2
- Cofactor and Prosthetic Group Biosynthesis, Pantothenate and CoA Biosynthesis: 1, 1
- two-component alkanesulfonate monooxygenase: 1, 2
- Alanine and aspartate metabolism;Glycine, serine and threonine metabolism: 1, 1
- Fluorobenzoate degradation: 1, 1
- Butirosin and neomycin biosynthesis: 1, 1
- Valine, leucine and isoleucine degradation: 1, 1
- Shigella boydii serotype 6 O antigen biosynthesis: 1, 1
- Polyamine metabolism: 1, 1
- Redox Metabolism: 1, 1
- beta-Alanine metabolism: 1, 1
- Aromatic Compounds Degradation, B Ketoadipate pathway: 1, 1
- Cysteine Metabolism: 1, 1
- Glycerophospholipid metabolism: 1, 1